Lysine Biosynthesis DAP Pathway in Streptococcus pneumoniae R6
Subsystem of Streptococcus pneumoniae R6 SEED model (ModelSEED/ProjectNotebooks), a genome-scale metabolic model of Streptococcus pneumoniae R6. It holds 6 reactions and 6 genes.

- NADP + tetrahydrodipicolinate <-> NADPH + H+ + Dihydrodipicolinate in the cytosol. 2,3,4,5-Tetrahydrodipicolinate:NADP+ oxidoreductase (EC 1.3.1.26), encoded by peg.1413.
- H+ + meso-2,6-Diaminopimelate -> CO2 + L-Lysine in the cytosol. meso-2,6-Diaminoheptanedioate carboxy-lyase (EC 4.1.1.20), encoded by peg.1790.
- H2O + N-acetyl-LL-2,6-diaminopimelate <-> Acetate + LL-2,6-Diaminopimelate in the cytosol. N6-Acetyl-LL-2,6-diaminoheptanedioate amidohydrolase (EC 3.5.1.47), encoded by peg.1903.
- 2-Oxoglutarate + N-acetyl-LL-2,6-diaminopimelate <-> L-Glutamate + L-2-Acetamido-6-oxopimelate in the cytosol. Acetyl-L,L-diaminopimelate aminotransferase (EC 2.6.1.-), encoded by peg.35.
- H2O + Acetyl-CoA + tetrahydrodipicolinate <-> CoA + L-2-Acetamido-6-oxopimelate in the cytosol. Acetyl-CoA:L-2,3,4,5-tetrahydrodipicolinate N2-acetyltransferase (EC 2.3.1.89), encoded by peg.1904.
- Pyruvate + L-Aspartate4-semialdehyde -> 2 H2O + H+ + Dihydrodipicolinate in the cytosol. L-Aspartate-4-semialdehyde hydro-lyase (adding pyruvate and (EC 4.2.1.52), encoded by peg.919.

Genes: peg.1413, peg.1790, peg.1903, peg.35, peg.919, peg.1904